# Tyrosine metabolism - Leishmania sp. Ghana 2012 LV757
KEGG pathway leis00350
Organism: Leishmania sp. Ghana 2012 LV757 (Eukaryotes > Protists > Euglenozoa > Kinetoplasts)
Projected from a reference pathway through KEGG orthologs, so not all of it need apply to this organism.
Class: Metabolism > Amino acid metabolism

Reactions
  L-Tyrosine <=> 3-(4-Hydroxyphenyl)pyruvate. L-Tyrosine + 2-Oxoglutarate <=> 3-(4-Hydroxyphenyl)pyruvate + L-Glutamate (R00734, EC 2.6.1.1, 2.6.1.5). Catalysed by tyrosine aminotransferase: GH5_00252 (94175902), GH5_00254 (94175904), GH5_00255 (94175905); aspartate aminotransferase, cytoplasmic: GH5_00852 (94176481); aspartate aminotransferase, mitochondrial: GH5_04785 (94180205).
  2,4-Dihydroxyhept-2-enedioate => Succinate semialdehyde. Succinate semialdehyde + Pyruvate <=> 2,4-Dihydroxyhept-2-enedioate (R01647, EC 4.1.2.52). Catalysed by 4-hydroxy-2-oxoheptanedioate aldolase: GH5_04423 (94179858).
  Succinate semialdehyde => Succinate. Succinate semialdehyde + NAD+ + H2O <=> Succinate + NADH + H+ (R00713, EC 1.2.1.16). Catalysed by succinate-semialdehyde dehydrogenase / glutarate-semialdehyde dehydrogenase: GH5_00184 (94175835).
  Succinate semialdehyde => Succinate. Succinate semialdehyde + NADP+ + H2O <=> Succinate + NADPH + H+ (R00714, EC 1.2.1.16, 1.2.1.79). Catalysed by succinate-semialdehyde dehydrogenase / glutarate-semialdehyde dehydrogenase: GH5_00184.
